Tetrahydrobiopterin metabolism in Escherichia coli DEC2D
Subsystem of AGORA2 Escherichia coli DEC2D, a genome-scale metabolic model of Escherichia coli DEC2D, version 2.01. It holds 3 reactions and 2 genes.

1. 6, 7-Dihydropteridine Reductase, EC 1.5.1.34
   6,7-dihydrobiopterin + proton + Nicotinamide adenine dinucleotide - reduced → Nicotinamide adenine dinucleotide + 5,6,7,8-tetrahydrobiopterin  (cytosol)
   Genes: BE94_RS19700

2. GTP Cyclohydrolase I, EC 3.5.4.16
   GTP + Water → 7,8-dihydroneopterin 3-triphosphate(4-) + Formate + proton  (cytosol)
   Genes: 868141.3.2722_1.peg

3. NADPH:6, 7-Dihydropteridine Oxidoreductase Ec:1.5.1.34
   6,7-dihydrobiopterin + proton + Nicotinamide adenine dinucleotide phosphate - reduced → Nicotinamide adenine dinucleotide phosphate + 5,6,7,8-tetrahydrobiopterin  (cytosol)
   Genes: BE94_RS19700